AGORA2 Streptococcus agalactiae FSL S3 034: genome-scale metabolic model of Streptococcus agalactiae FSL S3 034 (version 2.01)
AGORA2 reconstructs the metabolism of human-associated microbes: drafts from KBase/ModelSEED refined with the DEMETER pipeline (Heinken et al. 2023, PMID 36658342).

The model has 2204 reactions, 1980 metabolites and 919 genes. Metabolites by compartment: cytosol 1513, extracellular space 467.

Subsystems (reactions, genes):
- Exchange/demand reaction: 481, 119
- Transport, extracellular: 473, 137
- Drug metabolism: 174, 3
- Glycerophospholipid metabolism: 134, 42
- Fatty acid synthesis: 120, 9
- Nucleotide interconversion: 71, 50
- Cell wall biosynthesis: 60, 33
- Glycolysis/gluconeogenesis: 33, 53
- Folate metabolism: 29, 28
- Xenobiotics metabolism: 27, 21
- Methionine and cysteine metabolism: 24, 32
- Pyruvate metabolism: 22, 36
- Pyrimidine synthesis: 22, 20
- Pentose and glucuronate interconversions: 20, 25
- Arginine and proline metabolism: 19, 25
- Pentose phosphate pathway: 19, 35
- Aminosugar metabolism: 19, 32
- Starch and sucrose metabolism: 19, 13
- Ubiquinone and other terpenoid-quinone biosynthesis: 18, 1
- Peptide metabolism: 18, 3
- Glycine, serine, alanine, and threonine metabolism: 17, 18
- Fructose and mannose metabolism: 16, 27
- Flavonoid, isoflavonoid, and polyphenol metabolism: 16, 12
- Purine catabolism: 14, 15
- Reactions with no subsystem: 14, 18
- NAD metabolism: 14, 17
- Vitamin B2 metabolism: 13, 16
- Pyrimidine catabolism: 12, 12
- Histidine metabolism: 12, 5
- Phenylalanine metabolism: 12, 17
- Valine, leucine, and isoleucine metabolism: 11, 5
- Purine synthesis: 11, 11
- CoA synthesis: 10, 12
- Galactose metabolism: 10, 16
- Vitamin B12 metabolism: 10, 0
- Thiamine metabolism: 10, 17
- Propanoate metabolism: 9, 17
- Terpenoid backbone biosynthesis: 9, 7
- Miscellaneous: 9, 14
- Vitamin B6 metabolism: 8, 8
- Alanine and aspartate metabolism: 8, 8
- Heme synthesis: 7, 1
- Squalene and cholesterol synthesis: 7, 14
- Tryptophan metabolism: 6, 4
- Glutamate metabolism: 6, 6
- Inositol phosphate metabolism: 6, 9
- Beta-alanine metabolism: 5, 10
- Lysine metabolism: 5, 4
- Butanoate metabolism: 5, 10
- Sulfur metabolism: 5, 10
- Fatty acid oxidation: 5, 9
- Glutathione metabolism: 5, 7
- Glyoxylate and dicarboxylate metabolism: 5, 7
- Urea cycle: 5, 5
- Nucleotide salvage pathway: 4, 6
- Nucleotide sugar metabolism: 4, 9
- Tetrahydrobiopterin metabolism: 4, 4
- Cholesterol metabolism: 4, 3
- O-glycan degradation: 4, 1
- Vitamin A metabolism: 4, 6
- Tyrosine metabolism: 3, 6
- Ascorbate and aldarate metabolism: 3, 5
- Bile acid metabolism: 3, 9
- Geraniol degradation: 3, 5
- Fatty acid biosynthesis: 3, 1
- Benzoate degradation: 2, 3
- Zeatin biosynthesis: 2, 2
- Toluene degradation: 2, 2
- Aminobenzoate degradation: 2, 2
- Plant polysaccharide degradation: 2, 2
- N-glycan degradation: 2, 1
- Biotin metabolism: 2, 5
- Atrazine degradation: 2, 4
- C5-branched dibasic acid metabolism: 2, 4
- tRNA Charging: 2, 1
- Lipopolysaccharide biosynthesis: 2, 3
- Histone phosphorylation: 2, 4
- Limonene and pinene degradation: 2, 2
- Unassigned: 2, 7
- Selenoamino acid metabolism: 2, 4
- ROS detoxification: 2, 2
- Taurine and hypotaurine metabolism: 2, 4
- Carbon fixation pathways in prokaryotes: 1, 1
- Steroid metabolism: 1, 1
- Sphingolipid metabolism: 1, 2
- Biosynthesis of siderophore group nonribosomal peptides: 1, 3
- Primary amine metabolism: 1, 6
- Citric acid cycle: 1, 2
- Cyanoamino acid metabolism: 1, 3
- Oxidative phosphorylation: 1, 2
- Lipoate metabolism: 1, 2
- Others: 1, 3
- CoA catabolism: 1, 1
- Bile acid synthesis: 1, 3